Path2Models BMID000000142571: Monoterpenoid biosynthesis
Organism: Chlamydia trachomatis F/SotonF3
2 reactions.
The model assigns no subsystems; reactions are grouped by the KEGG pathway of their KEGG reaction, so a group may be only a fragment of its pathway. Arrows are two-way because the pipeline did not curate directions.

reaction | equation | compartment | EC | gene rule | PMID
MNXR57240_i: geranyl-diphosphate diphosphate-lyase [(3S)-linalool-forming] | Geranyl diphosphate + H2O <=> diphosphate(3-) + (S)-linalool | intracellular | 4.2.3.-, 4.2.3.25 | - | -
MNXR57241_i: geranyl-diphosphate diphosphate-lyase [(3R)-linalool-forming] | Geranyl diphosphate + H2O <=> diphosphate(3-) + (R)-linalool | intracellular | 4.2.3.26 | - | -